Glycerophospholipid metabolism in Escherichia coli str. K-12 substr. MG1655 (part 2 of 2)
Subsystem of NAcetModel (HelgeMonsson/MasterThesis), a genome-scale metabolic model of Escherichia coli str. K-12 substr. MG1655. It holds 248 reactions and 26 genes.
The model file names no subsystems; reactions are grouped by the subsystem or pathway that their identifiers have in BiGG, VMH, KEGG or MetaCyc, so a group may be only a fragment of its pathway.

- Applipoprotein + Phosphatidylethanolamine (dihexadecanoyl, n-C16:0) → 2-Acyl-sn-glycero-3-phosphoethanolamine (n-C16:0) + Lipoprotein in the periplasm. Apolipoprotein N-acyltransferase (phosphatidylethanolamine, periplasm), encoded by lpp and lnt.
- Acetol cytosol + H+ + Nicotinamide adenine dinucleotide - reduced → (R)-Propane-1,2-diol + Nicotinamide adenine dinucleotide in the cytosol. Aldose reductase (acetol), encoded by gldA.
- Sn-Glycero-3-phosphocholine + H2O → Choline + Glycerol 3-phosphate + H+ in the cytosol. Glycerophosphodiester phosphodiesterase (Glycerophosphocholine) (EC 3.1.4.2, 3.1.4.46), encoded by ugpQ.
- Sn-Glycero-3-phosphocholine + H2O → Choline + Glycerol 3-phosphate + H+ in the periplasm. Glycerophosphodiester phosphodiesterase (Glycerophosphocholine) (EC 3.1.4.2, 3.1.4.46), encoded by glpQ.
- Glycerophosphoserine + H2O → Glycerol 3-phosphate + H+ + L-Serine in the cytosol. Glycerophosphodiester phosphodiesterase (Glycerophosphoserine) (EC 3.1.4.46), encoded by ugpQ.
- Glycerophosphoserine + H2O → Glycerol 3-phosphate + H+ + L-Serine in the periplasm. Glycerophosphodiester phosphodiesterase (Glycerophosphoserine) (EC 3.1.4.46), encoded by glpQ.
- Sn-Glycero-3-phospho-1-inositol + H2O → Glycerol 3-phosphate + H+ + Myo-Inositol in the cytosol. Glycerophosphodiester phosphodiesterase (Glycerophosphoinositol) (EC 3.1.4.44), encoded by ugpQ.
- Sn-Glycero-3-phospho-1-inositol + H2O → Glycerol 3-phosphate + H+ + Myo-Inositol in the periplasm. Glycerophosphodiester phosphodiesterase (Glycerophosphoinositol) (EC 3.1.4.44), encoded by glpQ.
- 2-dodecanoyl-sn-glycerol 3-phosphate + H2O → Dodecanoate (n-C12:0) + Glycerol 3-phosphate + 2 H+ in the cytosol. Lysophospholipase L2 (2-acylglycerophosphotidate, n-C12:0) (EC 3.1.1.5), encoded by pldB.
- 2-tetradecanoyl-sn-glycerol 3-phosphate + H2O → Glycerol 3-phosphate + 2 H+ + Tetradecanoate (n-C14:0) in the cytosol. Lysophospholipase L2 (2-acylglycerophosphotidate, n-C14:0) (EC 3.1.1.5), encoded by pldB.
- 2-tetradec-7-enoyl-sn-glycerol 3-phosphate + H2O → Glycerol 3-phosphate + 2 H+ + Tetradecenoate (n-C14:1) in the cytosol. Lysophospholipase L2 (2-acylglycerophosphotidate, n-C14:1) (EC 3.1.1.5), encoded by pldB.
- 2-hexadecanoyl-sn-glycerol 3-phosphate + H2O → Glycerol 3-phosphate + 2 H+ + Hexadecanoate (n-C16:0) in the cytosol. Lysophospholipase L2 (2-acylglycerophosphotidate, n-C16:0) (EC 3.1.1.5), encoded by pldB.
- 2-hexadec-9-enoyl-sn-glycerol 3-phosphate + H2O → Glycerol 3-phosphate + 2 H+ + Hexadecenoate (n-C16:1) in the cytosol. Lysophospholipase L2 (2-acylglycerophosphotidate, n-C16:1), encoded by pldB.
- 2-octadecanoyl-sn-glycerol 3-phosphate + H2O → Glycerol 3-phosphate + 2 H+ + Octadecanoate (n-C18:0) in the cytosol. Lysophospholipase L2 (2-acylglycerophosphotidate, n-C18:0) (EC 3.1.1.5), encoded by pldB.
- 2-octadec-11-enoyl-sn-glycerol 3-phosphate + H2O → Glycerol 3-phosphate + 2 H+ + Octadecenoate (n-C18:1) in the cytosol. Lysophospholipase L2 (2-acylglycerophosphotidate, n-C18:1), encoded by pldB.
- 2-Acyl-sn-glycero-3-phosphoethanolamine (n-C12:0) + H2O → Dodecanoate (n-C12:0) + Sn-Glycero-3-phosphoethanolamine + H+ in the cytosol. Lysophospholipase L2 (2-acylglycerophosphoethanolamine, n-C12:0), encoded by pldB.
- 2-Acyl-sn-glycero-3-phosphoethanolamine (n-C14:0) + H2O → Sn-Glycero-3-phosphoethanolamine + H+ + Tetradecanoate (n-C14:0) in the cytosol. Lysophospholipase L2 (2-acylglycerophosphoethanolamine, n-C14:0), encoded by pldB.
- 2-Acyl-sn-glycero-3-phosphoethanolamine (n-C14:1) + H2O → Sn-Glycero-3-phosphoethanolamine + H+ + Tetradecenoate (n-C14:1) in the cytosol. Lysophospholipase L2 (2-acylglycerophosphoethanolamine, n-C14:1), encoded by pldB.
- 2-Acyl-sn-glycero-3-phosphoethanolamine (n-C16:0) + H2O → Sn-Glycero-3-phosphoethanolamine + H+ + Hexadecanoate (n-C16:0) in the cytosol. Lysophospholipase L2 (2-acylglycerophosphoethanolamine, n-C16:0) (EC 3.1.1.5), encoded by pldB.
- 2-Acyl-sn-glycero-3-phosphoethanolamine (n-C16:1) + H2O → Sn-Glycero-3-phosphoethanolamine + H+ + Hexadecenoate (n-C16:1) in the cytosol. Lysophospholipase L2 (2-acylglycerophosphoethanolamine, n-C16:1), encoded by pldB.
- 2-Acyl-sn-glycero-3-phosphoethanolamine (n-C18:0) + H2O → Sn-Glycero-3-phosphoethanolamine + H+ + Octadecanoate (n-C18:0) in the cytosol. Lysophospholipase L2 (2-acylglycerophosphoethanolamine, n-C18:0) (EC 3.1.1.5), encoded by pldB.
- 2-Acyl-sn-glycero-3-phosphoethanolamine (n-C18:1) + H2O → Sn-Glycero-3-phosphoethanolamine + H+ + Octadecenoate (n-C18:1) in the cytosol. Lysophospholipase L2 (2-acylglycerophosphoethanolamine, n-C18:1), encoded by pldB.
- 2-Acyl-sn-glycero-3-phosphoglycerol (n-C12:0) + H2O → Dodecanoate (n-C12:0) + Glycerophosphoglycerol + H+ in the cytosol. Lysophospholipase L2 (2-acylglycerophosphoglycerol, n-C12:0), encoded by pldB.
- 2-Acyl-sn-glycero-3-phosphoglycerol (n-C14:0) + H2O → Glycerophosphoglycerol + H+ + Tetradecanoate (n-C14:0) in the cytosol. Lysophospholipase L2 (2-acylglycerophosphoglycerol, n-C14:0), encoded by pldB.
- 2-Acyl-sn-glycero-3-phosphoglycerol (n-C14:1) + H2O → Glycerophosphoglycerol + H+ + Tetradecenoate (n-C14:1) in the cytosol. Lysophospholipase L2 (2-acylglycerophosphoglycerol, n-C14:1), encoded by pldB.
- 2-Acyl-sn-glycero-3-phosphoglycerol (n-C16:0) + H2O → Glycerophosphoglycerol + H+ + Hexadecanoate (n-C16:0) in the cytosol. Lysophospholipase L2 (2-acylglycerophosphoglycerol, n-C16:0), encoded by pldB.
- 2-Acyl-sn-glycero-3-phosphoglycerol (n-C16:1) + H2O → Glycerophosphoglycerol + H+ + Hexadecenoate (n-C16:1) in the cytosol. Lysophospholipase L2 (2-acylglycerophosphoglycerol, n-C16:1), encoded by pldB.
- 2-Acyl-sn-glycero-3-phosphoglycerol (n-C18:0) + H2O → Glycerophosphoglycerol + H+ + Octadecanoate (n-C18:0) in the cytosol. Lysophospholipase L2 (2-acylglycerophosphoglycerol, n-C18:0), encoded by pldB.
- 2-Acyl-sn-glycero-3-phosphoglycerol (n-C18:1) + H2O → Glycerophosphoglycerol + H+ + Octadecenoate (n-C18:1) in the cytosol. Lysophospholipase L2 (2-acylglycerophosphoglycerol, n-C18:1), encoded by pldB.
- H2O + Phosphatidylglycerophosphate (didodecanoyl, n-C12:0) → Phosphatidylglycerol (didodecanoyl, n-C12:0) + Phosphate in the periplasm. Phosphatidylglycerol phosphate phosphatase (periplasm, n-C14:0) (EC 3.1.3.27), encoded by pgpA or pgpB.
- 2 Phosphatidylglycerol (didodecanoyl, n-C12:0) ⇌ Cardiolipin (tetradodecanoyl, n-C12:0) + Glycerol in the periplasm. Cardiolipin synthase (periplasmic, n-C12:0), encoded by clsB or clsA.
- Cardiolipin (tetradodecanoyl, n-C12:0) + H2O → H+ + 1,2-didodecanoyl-sn-glycerol 3-phosphate + Phosphatidylglycerol (didodecanoyl, n-C12:0) in the periplasm. Cardiolipin hydrolase (periplasm, n-C12:0), no gene assigned.
- H2O + 1,2-didodecanoyl-sn-glycerol 3-phosphate → 1,2-Diacyl-sn-glycerol (didodecanoyl, n-C12:0) + Phosphate in the periplasm. Phosphatidate phosphatase (periplasmic, n-C12:0), encoded by pgpB.
- H2O + 1,2-didodecanoyl-sn-glycerol 3-phosphate → 2-dodecanoyl-sn-glycerol 3-phosphate + Dodecanoate (n-C12:0) in the periplasm. Phospholipase A1 (phosphatidate, n-C12:0) (periplasm) (EC 3.1.1.32), encoded by pldA.
- H2O + 1,2-didodecanoyl-sn-glycerol 3-phosphate → 1-dodecanoyl-sn-glycerol 3-phosphate + Dodecanoate (n-C12:0) + H+ in the periplasm. Phospholipase A2 (phosphatidate, n-C12:0) (periplasm) (EC 3.1.1.4), encoded by pldA.
- 1-dodecanoyl-sn-glycerol 3-phosphate + H2O → Dodecanoate (n-C12:0) + Glycerol 3-phosphate + H+ in the periplasm. Lysophospholipase L1 (2-acylglycerophosphotidate, n-C12:0) (periplasm) (EC 3.1.1.5), encoded by tesA.
- H2O + Phosphatidylglycerol (didodecanoyl, n-C12:0) → 2-Acyl-sn-glycero-3-phosphoglycerol (n-C12:0) + Dodecanoate (n-C12:0) + H+ in the periplasm. Phospholipase A1 (phosphatidylglycerol, n-C12:0) (periplasm), encoded by pldA.
- H2O + Phosphatidylglycerol (didodecanoyl, n-C12:0) → 1-Acyl-sn-glycero-3-phosphoglycerol (n-C12:0) + Dodecanoate (n-C12:0) + H+ in the periplasm. Phospholipase A2 (phosphatidylglycerol, n-C12:0) (periplasm), encoded by pldA.
- 1-Acyl-sn-glycero-3-phosphoglycerol (n-C12:0) + H2O → Dodecanoate (n-C12:0) + Glycerophosphoglycerol + H+ in the periplasm. Lysophospholipase L1 (2-acylglycerophosphoglycerol, n-C12:0) (periplasm), encoded by tesA.
- Glycerophosphoglycerol + H2O → Glycerol 3-phosphate + Glycerol + H+ in the periplasm. Glycerophosphodiester phosphodiesterase (Glycerophosphoglycerol) (EC 3.1.4.46), encoded by glpQ.
- 2 Phosphatidylglycerol (ditetradecanoyl, n-C14:0) ⇌ Cardiolipin (tetratetradecanoyl, n-C14:0) + Glycerol in the periplasm. Cardiolipin synthase (periplasmic, n-C14:0), encoded by clsA or clsB.
- Cardiolipin (tetratetradecanoyl, n-C14:0) + H2O → H+ + 1,2-ditetradecanoyl-sn-glycerol 3-phosphate + Phosphatidylglycerol (ditetradecanoyl, n-C14:0) in the periplasm. Cardiolipin hydrolase (periplasm, n-C14:0), no gene assigned.
- H2O + 1,2-ditetradecanoyl-sn-glycerol 3-phosphate → 1,2-Diacyl-sn-glycerol (ditetradecanoyl, n-C14:0) + Phosphate in the periplasm. Phosphatidate phosphatase (periplasmic, n-C14:0), encoded by pgpB.
- H2O + 1,2-ditetradecanoyl-sn-glycerol 3-phosphate → 2-tetradecanoyl-sn-glycerol 3-phosphate + Tetradecanoate (n-C14:0) in the periplasm. Phospholipase A1 (phosphatidate, n-C14:0) (periplasm) (EC 3.1.1.32), encoded by pldA.
- H2O + 1,2-ditetradecanoyl-sn-glycerol 3-phosphate → 1-tetradecanoyl-sn-glycerol 3-phosphate + H+ + Tetradecanoate (n-C14:0) in the periplasm. Phospholipase A2 (phosphatidate, n-C14:0) (periplasm) (EC 3.1.1.4), encoded by pldA.
- 1-tetradecanoyl-sn-glycerol 3-phosphate + H2O → Glycerol 3-phosphate + H+ + Tetradecanoate (n-C14:0) in the periplasm. Lysophospholipase L1 (2-acylglycerophosphotidate, n-C14:0) (periplasm) (EC 3.1.1.5), encoded by tesA.
- H2O + Phosphatidylglycerol (ditetradecanoyl, n-C14:0) → 2-Acyl-sn-glycero-3-phosphoglycerol (n-C14:0) + H+ + Tetradecanoate (n-C14:0) in the periplasm. Phospholipase A1 (phosphatidylglycerol, n-C14:0) (periplasm), encoded by pldA.
- H2O + Phosphatidylglycerol (ditetradecanoyl, n-C14:0) → 1-Acyl-sn-glycero-3-phosphoglycerol (n-C14:0) + H+ + Tetradecanoate (n-C14:0) in the periplasm. Phospholipase A2 (phosphatidylglycerol, n-C14:0) (periplasm), encoded by pldA.
- 1-Acyl-sn-glycero-3-phosphoglycerol (n-C14:0) + H2O → Glycerophosphoglycerol + H+ + Tetradecanoate (n-C14:0) in the periplasm. Lysophospholipase L1 (2-acylglycerophosphoglycerol, n-C14:0) (periplasm), encoded by tesA.
- 2 Phosphatidylglycerol (ditetradec-7-enoyl, n-C14:1) ⇌ Cardiolipin (tetratetradec-7-enoyl, n-C14:1) + Glycerol in the periplasm. Cardiolipin synthase (periplasmic, n-C14:1), encoded by clsA or clsB.
- Cardiolipin (tetratetradec-7-enoyl, n-C14:1) + H2O → H+ + 1,2-ditetradec-7-enoyl-sn-glycerol 3-phosphate + Phosphatidylglycerol (ditetradec-7-enoyl, n-C14:1) in the periplasm. Cardiolipin hydrolase (periplasm, n-C14:1), no gene assigned.
- H2O + 1,2-ditetradec-7-enoyl-sn-glycerol 3-phosphate → 1,2-Diacyl-sn-glycerol (ditetradec-7-enoyl, n-C14:1) + Phosphate in the periplasm. Phosphatidate phosphatase (periplasmic, n-C14:1), encoded by pgpB.
- H2O + 1,2-ditetradec-7-enoyl-sn-glycerol 3-phosphate → 2-tetradec-7-enoyl-sn-glycerol 3-phosphate + Tetradecenoate (n-C14:1) in the periplasm. Phospholipase A1 (phosphatidate, n-C14:1) (periplasm) (EC 3.1.1.32), encoded by pldA.
- H2O + 1,2-ditetradec-7-enoyl-sn-glycerol 3-phosphate → 1-tetradec-7-enoyl-sn-glycerol 3-phosphate + H+ + Tetradecenoate (n-C14:1) in the periplasm. Phospholipase A2 (phosphatidate, n-C14:1) (periplasm) (EC 3.1.1.4), encoded by pldA.
- 1-tetradec-7-enoyl-sn-glycerol 3-phosphate + H2O → Glycerol 3-phosphate + H+ + Tetradecenoate (n-C14:1) in the periplasm. Lysophospholipase L1 (2-acylglycerophosphotidate, n-C14:1) (periplasm) (EC 3.1.1.5), encoded by tesA.
- H2O + Phosphatidylglycerol (ditetradec-7-enoyl, n-C14:1) → 2-Acyl-sn-glycero-3-phosphoglycerol (n-C14:1) + H+ + Tetradecenoate (n-C14:1) in the periplasm. Phospholipase A1 (phosphatidylglycerol, n-C14:1) (periplasm), encoded by pldA.
- H2O + Phosphatidylglycerol (ditetradec-7-enoyl, n-C14:1) → 1-Acyl-sn-glycero-3-phosphoglycerol (n-C14:1) + H+ + Tetradecenoate (n-C14:1) in the periplasm. Phospholipase A2 (phosphatidylglycerol, n-C14:1) (periplasm), encoded by pldA.
- 1-Acyl-sn-glycero-3-phosphoglycerol (n-C14:1) + H2O → Glycerophosphoglycerol + H+ + Tetradecenoate (n-C14:1) in the periplasm. Lysophospholipase L1 (2-acylglycerophosphoglycerol, n-C14:1) (periplasm), encoded by tesA.
- 2 Phosphatidylglycerol (dihexadecanoyl, n-C16:0) ⇌ Cardiolipin (tetrahexadecanoyl, n-C16:0) + Glycerol in the periplasm. Cardiolipin synthase (periplasmic, n-C16:0), encoded by clsB or clsA.
- Cardiolipin (tetrahexadecanoyl, n-C16:0) + H2O → H+ + 1,2-dihexadecanoyl-sn-glycerol 3-phosphate + Phosphatidylglycerol (dihexadecanoyl, n-C16:0) in the periplasm. Cardiolipin hydrolase (periplasm, n-C16:0), no gene assigned.
- H2O + 1,2-dihexadecanoyl-sn-glycerol 3-phosphate → 1,2-Diacyl-sn-glycerol (dihexadecanoyl, n-C16:0) + Phosphate in the periplasm. Phosphatidate phosphatase (periplasmic, n-C16:0) (EC 3.1.3.4), encoded by pgpB.
- H2O + 1,2-dihexadecanoyl-sn-glycerol 3-phosphate → 2-hexadecanoyl-sn-glycerol 3-phosphate + Hexadecanoate (n-C16:0) in the periplasm. Phospholipase A1 (phosphatidate, n-C16:0) (periplasm) (EC 3.1.1.32), encoded by pldA.
- H2O + 1,2-dihexadecanoyl-sn-glycerol 3-phosphate → 1-hexadecanoyl-sn-glycerol 3-phosphate + H+ + Hexadecanoate (n-C16:0) in the periplasm. Phospholipase A2 (phosphatidate, n-C16:0) (periplasm) (EC 3.1.1.4), encoded by pldA.
- 1-hexadecanoyl-sn-glycerol 3-phosphate + H2O → Glycerol 3-phosphate + H+ + Hexadecanoate (n-C16:0) in the periplasm. Lysophospholipase L1 (2-acylglycerophosphotidate, n-C16:0) (periplasm) (EC 3.1.1.5), encoded by tesA.
- Applipoprotein + Phosphatidylglycerol (dihexadecanoyl, n-C16:0) → 2-Acyl-sn-glycero-3-phosphoglycerol (n-C16:0) + Lipoprotein in the periplasm. Apolipoprotein N-acyltransferase (phosphatidylglycerol, periplasm), encoded by lpp and lnt.
- H2O + Phosphatidylglycerol (dihexadecanoyl, n-C16:0) → 2-Acyl-sn-glycero-3-phosphoglycerol (n-C16:0) + H+ + Hexadecanoate (n-C16:0) in the periplasm. Phospholipase A1 (phosphatidylglycerol, n-C16:0) (periplasm), encoded by pldA.
- H2O + Phosphatidylglycerol (dihexadecanoyl, n-C16:0) → 1-Acyl-sn-glycero-3-phosphoglycerol (n-C16:0) + H+ + Hexadecanoate (n-C16:0) in the periplasm. Phospholipase A2 (phosphatidylglycerol, n-C16:0) (periplasm), encoded by pldA.
- 1-Acyl-sn-glycero-3-phosphoglycerol (n-C16:0) + H2O → Glycerophosphoglycerol + H+ + Hexadecanoate (n-C16:0) in the periplasm. Lysophospholipase L1 (2-acylglycerophosphoglycerol, n-C16:0) (periplasm), encoded by tesA.
- 2 Phosphatidylglycerol (dihexadec-9-enoyl, n-C16:1) ⇌ Cardiolipin (tetrahexadec-9-enoyl, n-C16:1) + Glycerol in the periplasm. Cardiolipin synthase (periplasmic, n-C16:1), encoded by clsA or clsB.
- Cardiolipin (tetrahexadec-9-enoyl, n-C16:1) + H2O → H+ + 1,2-dihexadec-9-enoyl-sn-glycerol 3-phosphate + Phosphatidylglycerol (dihexadec-9-enoyl, n-C16:1) in the periplasm. Cardiolipin hydrolase (periplasm, n-C16:1), no gene assigned.
- H2O + 1,2-dihexadec-9-enoyl-sn-glycerol 3-phosphate → 1,2-Diacyl-sn-glycerol (dihexadec-9-enoyl, n-C16:1) + Phosphate in the periplasm. Phosphatidate phosphatase (periplasmic, n-C16:1), encoded by pgpB.
- H2O + 1,2-dihexadec-9-enoyl-sn-glycerol 3-phosphate → 2-hexadec-9-enoyl-sn-glycerol 3-phosphate + Hexadecenoate (n-C16:1) in the periplasm. Phospholipase A1 (phosphatidate, n-C16:1) (periplasm), encoded by pldA.
- H2O + 1,2-dihexadec-9-enoyl-sn-glycerol 3-phosphate → 1-hexadec-9-enoyl-sn-glycerol 3-phosphate + H+ + Hexadecenoate (n-C16:1) in the periplasm. Phospholipase A2 (phosphatidate, n-C16:1) (periplasm), encoded by pldA.
- 1-hexadec-9-enoyl-sn-glycerol 3-phosphate + H2O → Glycerol 3-phosphate + H+ + Hexadecenoate (n-C16:1) in the periplasm. Lysophospholipase L1 (2-acylglycerophosphotidate, n-C16:1) (periplasm), encoded by tesA.
- H2O + Phosphatidylglycerol (dihexadec-9-enoyl, n-C16:1) → 2-Acyl-sn-glycero-3-phosphoglycerol (n-C16:1) + H+ + Hexadecenoate (n-C16:1) in the periplasm. Phospholipase A1 (phosphatidylglycerol, n-C16:1) (periplasm), encoded by pldA.
- H2O + Phosphatidylglycerol (dihexadec-9-enoyl, n-C16:1) → 1-Acyl-sn-glycero-3-phosphoglycerol (n-C16:1) + H+ + Hexadecenoate (n-C16:1) in the periplasm. Phospholipase A2 (phosphatidylglycerol, n-C16:1) (periplasm), encoded by pldA.
- 1-Acyl-sn-glycero-3-phosphoglycerol (n-C16:1) + H2O → Glycerophosphoglycerol + H+ + Hexadecenoate (n-C16:1) in the periplasm. Lysophospholipase L1 (2-acylglycerophosphoglycerol, n-C16:1) (periplasm), encoded by tesA.
- 2 Phosphatidylglycerol (dioctadecanoyl, n-C18:0) ⇌ Cardiolipin (tetraoctadecanoyl, n-C18:0) + Glycerol in the periplasm. Cardiolipin synthase (periplasmic, n-C18:0), encoded by clsA or clsB.
- Cardiolipin (tetraoctadecanoyl, n-C18:0) + H2O → H+ + 1,2-dioctadecanoyl-sn-glycerol 3-phosphate + Phosphatidylglycerol (dioctadecanoyl, n-C18:0) in the periplasm. Cardiolipin hydrolase (periplasm, n-C18:0), no gene assigned.
- H2O + 1,2-dioctadecanoyl-sn-glycerol 3-phosphate → 1,2-Diacyl-sn-glycerol (dioctadecanoyl, n-C18:0) + Phosphate in the periplasm. Phosphatidate phosphatase (periplasmic, n-C18:0), encoded by pgpB.
- H2O + 1,2-dioctadecanoyl-sn-glycerol 3-phosphate → 2-octadecanoyl-sn-glycerol 3-phosphate + Octadecanoate (n-C18:0) in the periplasm. Phospholipase A1 (phosphatidate, n-C18:0) (periplasm) (EC 3.1.1.32), encoded by pldA.
- H2O + 1,2-dioctadecanoyl-sn-glycerol 3-phosphate → 1-octadecanoyl-sn-glycerol 3-phosphate + H+ + Octadecanoate (n-C18:0) in the periplasm. Phospholipase A2 (phosphatidate, n-C18:0) (periplasm) (EC 3.1.1.4), encoded by pldA.
- 1-octadecanoyl-sn-glycerol 3-phosphate + H2O → Glycerol 3-phosphate + H+ + Octadecanoate (n-C18:0) in the periplasm. Lysophospholipase L1 (2-acylglycerophosphotidate, n-C18:0) (periplasm) (EC 3.1.1.5), encoded by tesA.
- H2O + Phosphatidylglycerol (dioctadecanoyl, n-C18:0) → 2-Acyl-sn-glycero-3-phosphoglycerol (n-C18:0) + H+ + Octadecanoate (n-C18:0) in the periplasm. Phospholipase A1 (phosphatidylglycerol, n-C18:0) (periplasm), encoded by pldA.
- H2O + Phosphatidylglycerol (dioctadecanoyl, n-C18:0) → 1-Acyl-sn-glycero-3-phosphoglycerol (n-C18:0) + H+ + Octadecanoate (n-C18:0) in the periplasm. Phospholipase A2 (phosphatidylglycerol, n-C18:0) (periplasm), encoded by pldA.
- 1-Acyl-sn-glycero-3-phosphoglycerol (n-C18:0) + H2O → Glycerophosphoglycerol + H+ + Octadecanoate (n-C18:0) in the periplasm. Lysophospholipase L1 (2-acylglycerophosphoglycerol, n-C18:0) (periplasm), encoded by tesA.
- 2 Phosphatidylglycerol (dioctadec-11-enoyl, n-C18:1) ⇌ Cardiolipin (tetraoctadec-11-enoyl, n-C18:1) + Glycerol in the periplasm. Cardiolipin synthase (periplasmic, n-C18:1), encoded by clsA or clsB.
- Cardiolipin (tetraoctadec-11-enoyl, n-C18:1) + H2O → H+ + 1,2-dioctadec-11-enoyl-sn-glycerol 3-phosphate + Phosphatidylglycerol (dioctadec-11-enoyl, n-C18:1) in the periplasm. Cardiolipin hydrolase (periplasm, n-C18:1), no gene assigned.
- H2O + 1,2-dioctadec-11-enoyl-sn-glycerol 3-phosphate → 1,2-Diacyl-sn-glycerol (dioctadec-11-enoyl, n-C18:1) + Phosphate in the periplasm. Phosphatidate phosphatase (periplasmic, n-C18:1), encoded by pgpB.
- H2O + 1,2-dioctadec-11-enoyl-sn-glycerol 3-phosphate → 2-octadec-11-enoyl-sn-glycerol 3-phosphate + Octadecenoate (n-C18:1) in the periplasm. Phospholipase A1 (phosphatidate, n-C18:1) (periplasm), encoded by pldA.
- H2O + 1,2-dioctadec-11-enoyl-sn-glycerol 3-phosphate → 1-octadec-11-enoyl-sn-glycerol 3-phosphate + H+ + Octadecenoate (n-C18:1) in the periplasm. Phospholipase A2 (phosphatidate, n-C18:1) (periplasm), encoded by pldA.
- 1-octadec-11-enoyl-sn-glycerol 3-phosphate + H2O → Glycerol 3-phosphate + H+ + Octadecenoate (n-C18:1) in the periplasm. Lysophospholipase L1 (2-acylglycerophosphotidate, n-C18:1) (periplasm), encoded by tesA.
- H2O + Phosphatidylglycerol (dioctadec-11-enoyl, n-C18:1) → 2-Acyl-sn-glycero-3-phosphoglycerol (n-C18:1) + H+ + Octadecenoate (n-C18:1) in the periplasm. Phospholipase A1 (phosphatidylglycerol, n-C18:1) (periplasm), encoded by pldA.
- H2O + Phosphatidylglycerol (dioctadec-11-enoyl, n-C18:1) → 1-Acyl-sn-glycero-3-phosphoglycerol (n-C18:1) + H+ + Octadecenoate (n-C18:1) in the periplasm. Phospholipase A2 (phosphatidylglycerol, n-C18:1) (periplasm), encoded by pldA.
- 1-Acyl-sn-glycero-3-phosphoglycerol (n-C18:1) + H2O → Glycerophosphoglycerol + H+ + Octadecenoate (n-C18:1) in the periplasm. Lysophospholipase L1 (2-acylglycerophosphoglycerol, n-C18:1) (periplasm), encoded by tesA.
- H2O + Phosphatidylglycerophosphate (ditetradecanoyl, n-C14:0) → Phosphatidylglycerol (ditetradecanoyl, n-C14:0) + Phosphate in the periplasm. Phosphatidylglycerol phosphate phosphatase (periplasm, n-C14:0), encoded by pgpA or pgpB.
- H2O + Phosphatidylglycerophosphate (ditetradec-7-enoyl, n-C14:1) → Phosphatidylglycerol (ditetradec-7-enoyl, n-C14:1) + Phosphate in the periplasm. Phosphatidylglycerol phosphate phosphatase (periplasm, n-C14:1), encoded by pgpA or pgpB.
- H2O + Phosphatidylglycerophosphate (dihexadecanoyl, n-C16:0) → Phosphatidylglycerol (dihexadecanoyl, n-C16:0) + Phosphate in the periplasm. Phosphatidylglycerol phosphate phosphatase (periplasm, n-C16:0) (EC 3.1.3.27), encoded by pgpA or pgpB.
- H2O + Phosphatidylglycerophosphate (dihexadec-9-enoyl, n-C16:1) → Phosphatidylglycerol (dihexadec-9-enoyl, n-C16:1) + Phosphate in the periplasm. Phosphatidylglycerol phosphate phosphatase (periplasm, n-C16:1) (EC 3.1.3.27), encoded by pgpA or pgpB.
- H2O + Phosphatidylglycerophosphate (dioctadecanoyl, n-C18:0) → Phosphatidylglycerol (dioctadecanoyl, n-C18:0) + Phosphate in the periplasm. Phosphatidylglycerol phosphate phosphatase (periplasm, n-C18:0) (EC 3.1.3.27), encoded by pgpA or pgpB.
- H2O + Phosphatidylglycerophosphate (dioctadec-11-enoyl, n-C18:1) → Phosphatidylglycerol (dioctadec-11-enoyl, n-C18:1) + Phosphate in the periplasm. Phosphatidylglycerol phosphate phosphatase (periplasm, n-C18:1) (EC 3.1.3.27), encoded by pgpA or pgpB.
- H2O + Phosphatidylethanolamine (didodecanoyl, n-C12:0) → 2-Acyl-sn-glycero-3-phosphoethanolamine (n-C12:0) + Dodecanoate (n-C12:0) + H+ in the periplasm. Phospholipase A1 (phosphatidylethanolamine, n-C12:0) (periplasm), encoded by pldA.
- H2O + Phosphatidylethanolamine (ditetradecanoyl, n-C14:0) → 2-Acyl-sn-glycero-3-phosphoethanolamine (n-C14:0) + H+ + Tetradecanoate (n-C14:0) in the periplasm. Phospholipase A1 (phosphatidylethanolamine, n-C14:0) (periplasm), encoded by pldA.
- H2O + Phosphatidylethanolamine (ditetradec-7-enoyl, n-C14:1) → 2-Acyl-sn-glycero-3-phosphoethanolamine (n-C14:1) + H+ + Tetradecenoate (n-C14:1) in the periplasm. Phospholipase A1 (phosphatidylethanolamine, n-C14:1) (periplasm), encoded by pldA.
- H2O + Phosphatidylethanolamine (dihexadecanoyl, n-C16:0) → 2-Acyl-sn-glycero-3-phosphoethanolamine (n-C16:0) + H+ + Hexadecanoate (n-C16:0) in the periplasm. Phospholipase A1 (phosphatidylethanolamine, n-C16:0) (periplasm) (EC 3.1.1.32), encoded by pldA.
- H2O + Phosphatidylethanolamine (dihexadec-9enoyl, n-C16:1) → 2-Acyl-sn-glycero-3-phosphoethanolamine (n-C16:1) + H+ + Hexadecenoate (n-C16:1) in the periplasm. Phospholipase A1 (phosphatidylethanolamine, n-C16:1) (periplasm), encoded by pldA.
- H2O + Phosphatidylethanolamine (dioctadecanoyl, n-C18:0) → 2-Acyl-sn-glycero-3-phosphoethanolamine (n-C18:0) + H+ + Octadecanoate (n-C18:0) in the periplasm. Phospholipase A1 (phosphatidylethanolamine, n-C18:0) (periplasm) (EC 3.1.1.32), encoded by pldA.
- H2O + Phosphatidylethanolamine (dioctadec-11-enoyl, n-C18:1) → 2-Acyl-sn-glycero-3-phosphoethanolamine (n-C18:1) + H+ + Octadecenoate (n-C18:1) in the periplasm. Phospholipase A1 (phosphatidylethanolamine, n-C18:1) (periplasm), encoded by pldA.
- H2O + Phosphatidylethanolamine (didodecanoyl, n-C12:0) → 1-Acyl-sn-glycero-3-phosphoethanolamine (n-C12:0) + Dodecanoate (n-C12:0) + H+ in the periplasm. Phospholipase A2 (phosphatidylethanolamine, n-C12:0) (periplasm), encoded by pldA.
- 1-Acyl-sn-glycero-3-phosphoethanolamine (n-C12:0) + H2O → Dodecanoate (n-C12:0) + Sn-Glycero-3-phosphoethanolamine + H+ in the periplasm. Lysophospholipase L1 (2-acylglycerophosphoethanolamine, n-C12:0) (periplasm), encoded by tesA.
- Sn-Glycero-3-phosphoethanolamine + H2O → Ethanolamine + Glycerol 3-phosphate + H+ in the periplasm. Glycerophosphodiester phosphodiesterase (Glycerophosphoethanolamine) (EC 3.1.4.2, 3.1.4.46), encoded by glpQ.
- H2O + Phosphatidylethanolamine (ditetradecanoyl, n-C14:0) → 1-Acyl-sn-glycero-3-phosphoethanolamine (n-C14:0) + H+ + Tetradecanoate (n-C14:0) in the periplasm. Phospholipase A2 (phosphatidylethanolamine, n-C14:0) (periplasm), encoded by pldA.
- 1-Acyl-sn-glycero-3-phosphoethanolamine (n-C14:0) + H2O → Sn-Glycero-3-phosphoethanolamine + H+ + Tetradecanoate (n-C14:0) in the periplasm. Lysophospholipase L1 (2-acylglycerophosphoethanolamine, n-C14:0) (periplasm), encoded by tesA.
- H2O + Phosphatidylethanolamine (ditetradec-7-enoyl, n-C14:1) → 1-Acyl-sn-glycero-3-phosphoethanolamine (n-C14:1) + H+ + Tetradecenoate (n-C14:1) in the periplasm. Phospholipase A2 (phosphatidylethanolamine, n-C14:1) (periplasm), encoded by pldA.
- 1-Acyl-sn-glycero-3-phosphoethanolamine (n-C14:1) + H2O → Sn-Glycero-3-phosphoethanolamine + H+ + Tetradecenoate (n-C14:1) in the periplasm. Lysophospholipase L1 (2-acylglycerophosphoethanolamine, n-C14:1) (periplasm), encoded by tesA.
- H2O + Phosphatidylethanolamine (dihexadecanoyl, n-C16:0) → 1-Acyl-sn-glycero-3-phosphoethanolamine (n-C16:0) + H+ + Hexadecanoate (n-C16:0) in the periplasm. Phospholipase A2 (phosphatidylethanolamine, n-C16:0) (periplasm), encoded by pldA.
- 1-Acyl-sn-glycero-3-phosphoethanolamine (n-C16:0) + H2O → Sn-Glycero-3-phosphoethanolamine + H+ + Hexadecanoate (n-C16:0) in the periplasm. Lysophospholipase L1 (2-acylglycerophosphoethanolamine, n-C16:0) (periplasm), encoded by tesA.
- H2O + Phosphatidylethanolamine (dihexadec-9enoyl, n-C16:1) → 1-Acyl-sn-glycero-3-phosphoethanolamine (n-C16:1) + H+ + Hexadecenoate (n-C16:1) in the periplasm. Phospholipase A2 (phosphatidylethanolamine, n-C16:1) (periplasm), encoded by pldA.
- 1-Acyl-sn-glycero-3-phosphoethanolamine (n-C16:1) + H2O → Sn-Glycero-3-phosphoethanolamine + H+ + Hexadecenoate (n-C16:1) in the periplasm. Lysophospholipase L1 (2-acylglycerophosphoethanolamine, n-C16:1) (periplasm), encoded by tesA.
- H2O + Phosphatidylethanolamine (dioctadecanoyl, n-C18:0) → 1-Acyl-sn-glycero-3-phosphoethanolamine (n-C18:0) + H+ + Octadecanoate (n-C18:0) in the periplasm. Phospholipase A2 (phosphatidylethanolamine, n-C18:0) (periplasm), encoded by pldA.
- 1-Acyl-sn-glycero-3-phosphoethanolamine (n-C18:0) + H2O → Sn-Glycero-3-phosphoethanolamine + H+ + Octadecanoate (n-C18:0) in the periplasm. Lysophospholipase L1 (2-acylglycerophosphoethanolamine, n-C18:0) (periplasm), encoded by tesA.
- H2O + Phosphatidylethanolamine (dioctadec-11-enoyl, n-C18:1) → 1-Acyl-sn-glycero-3-phosphoethanolamine (n-C18:1) + H+ + Octadecenoate (n-C18:1) in the periplasm. Phospholipase A2 (phosphatidylethanolamine, n-C18:1) (periplasm), encoded by pldA.
- 1-Acyl-sn-glycero-3-phosphoethanolamine (n-C18:1) + H2O → Sn-Glycero-3-phosphoethanolamine + H+ + Octadecenoate (n-C18:1) in the periplasm. Lysophospholipase L1 (2-acylglycerophosphoethanolamine, n-C18:1) (periplasm), encoded by tesA.